One subsystem of AGORA 1.03 Clostridium ramosum VPI 0427, DSM 1402, a genome-scale metabolic model of Clostridium ramosum VPI 0427, DSM 1402: 12 reactions and 16 genes.

1. ATP phosphoribosyltransferase, EC 2.4.2.17
   ATP + 5-Phospho-alpha-D-ribose 1-diphosphate => Diphosphate + 1-(5-Phosphoribosyl)-ATP  (cytosol)
   Genes: 445974.6.peg.1707 and 445974.6.peg.1708

2. phosphoribosyl-ATP pyrophosphatase, EC 3.6.1.31
   H2O + 1-(5-Phosphoribosyl)-ATP => H+ + Diphosphate + 1-(5-Phosphoribosyl)-AMP  (cytosol)
   Genes: 445974.6.peg.1714

3. phosphoribosyl-AMP cyclohydrolase, EC 3.5.4.19
   H2O + 1-(5-Phosphoribosyl)-AMP => 1-(5-Phosphoribosyl)-5-[(5-phosphoribosylamino)methylideneamino]imidazole-4-carboxamide  (cytosol)
   Genes: 445974.6.peg.1714

4. 1-(5-phosphoribosyl)-5-[(5-phosphoribosylamino)methylideneamino)imidazole-4-carboxamide isomerase, EC 5.3.1.16
   1-(5-Phosphoribosyl)-5-[(5-phosphoribosylamino)methylideneamino]imidazole-4-carboxamide <=> 5-[(5-phospho-1-deoxyribulos-1-ylamino)methylideneamino]-1-(5-phosphoribosyl)imidazole-4-carboxamide  (cytosol)
   Genes: 445974.6.peg.1712

5. Imidazole-glycerol-3-phosphate synthase, EC 2.4.2.-, 4.1.3.-, 4.3.2.
   L-glutamine + 5-[(5-phospho-1-deoxyribulos-1-ylamino)methylideneamino]-1-(5-phosphoribosyl)imidazole-4-carboxamide => 5-Amino-1-(5-Phospho-D-ribosyl)imidazole-4-carboxamide + D-erythro-1-(Imidazol-4-yl)glycerol 3-phosphate + L-glutamate(1-) + H+  (cytosol)
   Genes: 445974.6.peg.1711 or 445974.6.peg.1882

6. imidazoleglycerol-phosphate dehydratase, EC 4.2.1.19
   D-erythro-1-(Imidazol-4-yl)glycerol 3-phosphate => H2O + 3-(Imidazol-4-yl)-2-oxopropyl phosphate  (cytosol)
   Genes: 445974.6.peg.1710

7. Histidinol-phosphate aminotransferase (EC 2.6.1.9)
   2-Oxoglutarate + L-Histidinol phosphate <=> L-glutamate(1-) + 3-(Imidazol-4-yl)-2-oxopropyl phosphate  (cytosol)
   Genes: 445974.6.peg.168

8. Nforglu[c] amidohydrolase, EC 3.5.1.68
   H2O + N-Formyl-L-glutamate <=> Formate + L-glutamate(1-)  (cytosol)
   Genes: 445974.6.peg.2262

9. histidinol-phosphatase, EC 3.1.3.15
   H2O + L-Histidinol phosphate => L-Histidinol + phosphate  (cytosol)
   Genes: 445974.6.peg.1413 or 445974.6.peg.1715 or 445974.6.peg.1774 or (445974.6.peg.2276 and 445974.6.peg.2277) or 445974.6.peg.2544

10. histidinol dehydrogenase, EC 1.1.1.23
   H2O + L-Histidinol + 2 NAD+ => 3 H+ + L-histidine + 2 NADH  (cytosol)
   Genes: 445974.6.peg.1709

11. L-histidinol:NAD+ oxidoreductase
   L-Histidinol + NAD+ <=> H+ + L-Histidinal + NADH  (cytosol)
   Genes: 445974.6.peg.1709

12. L-histidinal:NAD+ oxidoreductase
   H2O + L-Histidinal + NAD+ => 2 H+ + L-histidine + NADH  (cytosol)
   Genes: 445974.6.peg.1709

Genes: 445974.6.peg.1707, 445974.6.peg.1708, 445974.6.peg.1709, 445974.6.peg.1413, 445974.6.peg.1715, 445974.6.peg.1774, 445974.6.peg.2276, 445974.6.peg.2277, 445974.6.peg.2544, 445974.6.peg.168, 445974.6.peg.1711, 445974.6.peg.1882, 445974.6.peg.1710, 445974.6.peg.2262, 445974.6.peg.1714, 445974.6.peg.1712

Subsystem: Histidine metabolism